One subsystem of KBase model GCF_000222485.1, a genome-scale metabolic model of Cyclobacterium marinum DSM 745: 3 reactions and 5 genes.
The model file names no subsystems; reactions are grouped by the subsystem or pathway that their identifiers have in BiGG, VMH, KEGG or MetaCyc, so a group may be only a fragment of its pathway.

- O2 + L-Phenylalanine + Tetrahydrobiopterin -> H2O + L-Tyrosine + Dihydrobiopterin in the cytosol. L-Phenylalanine,tetrahydrobiopterin:oxygen oxidoreductase (4-hydroxylating) (EC 1.14.16.1), encoded by CYCMA_RS15420.
- NAD + 4 H+ + (3S)-3-Hydroxyadipyl-CoA <-> NADH + 3-Oxoadipyl-CoA in the cytosol. (S)-3-hydroxyacyl-CoA:NAD+ oxidoreductase (EC 1.1.1.157, 1.1.1.35), encoded by CYCMA_RS08910 and CYCMA_RS00685.
- 2-Oxoglutarate + L-Phenylalanine <-> L-Glutamate + Phenylpyruvate in the cytosol. L-Phenylalanine:2-oxoglutarate aminotransferase (EC 2.6.1.1, 2.6.1.5, 2.6.1.57), encoded by CYCMA_RS13065 or CYCMA_RS22870.

Genes: CYCMA_RS15420, CYCMA_RS08910, CYCMA_RS00685, CYCMA_RS13065, CYCMA_RS22870

Subsystem: Phenylalanine metabolism